One subsystem of AGORA2 Escherichia coli 2770900, a genome-scale metabolic model of Escherichia coli 2770900, version 2.01: 31 reactions and 31 genes.

- phosphate + Sucrose <=> D-Fructose + D-Glucose 1-phosphate in the cytosol. Glucosyltransferase IV, reversible (EC 2.4.1.-), encoded by WP_000810465.1.
- D-Arabinose 5-phosphate + H2O + Phosphoenolpyruvate <=> 3-Deoxy-D-manno-octulosonate 8-phosphate + phosphate in the cytosol. 3-deoxy-D-manno-octulosonic-acid 8-phosphate synthease, reversible (EC 2.5.1.55), encoded by EC2770900_RS06690.
- H2O + 3-Deoxy-D-manno-octulosonate 8-phosphate => 3-Deoxy-D-manno-2-octulosonate + phosphate in the cytosol. 3-deoxy-manno-octulosonate-8-phosphatase (EC 3.1.3.45), encoded by EC2770900_RS17955.
- CTP + 3-Deoxy-D-manno-2-octulosonate => CMP-3-deoxy-D-manno-octulosonate + Diphosphate in the cytosol. 3-deoxy-manno-octulosonate cytidylyltransferase (EC 2.7.7.38), encoded by (WP_000011590.1 or EC2770900_RS04895) or (WP_000922446.1 or EC2770900_RS07570 or EC2770900_RS00850).
- CMP-3-deoxy-D-manno-octulosonate + KDO-lipid IV(A) <=> CMP + H+ + KDO(2)-lipid IV(A) in the cytosol. 3-deoxy-D-manno-octulosonic acid transferase (EC 2.4.99.13), no gene assigned.
- Dodecanoyl-ACP (n-C12:0ACP) + KDO(2)-lipid IV(A) => acyl carrier protein + KDO(2)-lipid IV(A) with laurate in the cytosol. Endotoxin Synthesis (lauroyl transferase) (EC 2.3.1.-), encoded by WP_001462398.1 or EC2770900_RS12905 or EC2770900_RS05635 or EC2770900_RS10310.
- KDO(2)-lipid IV(A) with laurate + Myristoyl-ACP (n-C14:0ACP) => acyl carrier protein + KDO(2)-lipid (A) in the cytosol. Endotoxin Synthesis (myristoyl transferase) (EC 2.3.1.-), no gene assigned.
- ADP-L-glycero-D-manno-heptose + KDO(2)-lipid (A) => ADP + H+ + heptosyl-kdo2-lipidA in the cytosol. heptosyltransferase I (LPS core synthesis) (EC 2.4.1.-), encoded by EC2770900_RS19790.
- ADP-L-glycero-D-manno-heptose + heptosyl-kdo2-lipidA => ADP + H+ + heptosyl-heptosyl-kdo2-lipidA in the cytosol. heptosyltransferase II (LPS core synthesis) (EC 2.4.1.-), encoded by EC2770900_RS19785.
- ATP + heptosyl-heptosyl-kdo2-lipidA => ADP + H+ + phospho-heptosyl-heptosyl-kdo2-lipidA in the cytosol. LPS heptose kinase I (LPS core synthesis) (EC 2.7.1.166), encoded by EC2770900_RS19820.
- ADP-L-glycero-D-manno-heptose + phospho-heptosyl-heptosyl-kdo2-lipidA => ADP + H+ + heptosyl-phospho-heptosyl-heptosyl-kdo2-lipidA in the cytosol. heptosyltransferase III (LPS core synthesis) (EC 2.4.1.-), encoded by EC2770900_RS19830.
- ATP + heptosyl-phospho-heptosyl-heptosyl-kdo2-lipidA => ADP + H+ + phospho-heptosyl-phospho-heptosyl-heptosyl-kdo2-lipidA in the cytosol. LPS heptose kinase II (LPS core synthesis) (EC 2.7.1.167), encoded by EC2770900_RS19810.
- CMP-3-deoxy-D-manno-octulosonate + phospho-heptosyl-phospho-heptosyl-heptosyl-kdo2-lipidA => CMP + H+ + kdo-phospho-heptosyl-phospho-heptosyl-heptosyl-kdo2-lipidA in the cytosol. 3-deoxy-D-manno-octulosonic acid transferase III (LPS core biosynthesis) (EC 2.4.99.12), no gene assigned.
- dTDP-L-rhamnose + kdo-phospho-heptosyl-phospho-heptosyl-heptosyl-kdo2-lipidA => dTDP + H+ + inner core oligosaccharide lipid A (E coli) in the cytosol. rhamnosyltransferase I (LPS core biosynthesis) (EC 2.4.1.-), no gene assigned.
- inner core oligosaccharide lipid A (E coli) + UDPglucose => glucosyl-inner core oligosaccharide lipid A + H+ + UDP in the cytosol. glucosyltransferase I (LPS core synthesis) (EC 2.4.1.-), encoded by EC2770900_RS19825.
- glucosyl-inner core oligosaccharide lipid A + UDPglucose => galactosyl-glucosyl-inner core oligosaccharide lipid A + H+ + UDP in the cytosol. galactosyltransferase I (LPS core synthesis) (EC 2.4.1.-), no gene assigned.
- galactosyl-glucosyl-inner core oligosaccharide lipid A + UDPglucose => glucosyl-galactosyl-glucosyl-inner core oligosaccharide lipid A + H+ + UDP in the cytosol. glucosyltransferase II (LPS core synthesis) (EC 2.4.1.-), encoded by EC2770900_RS19815.
- glucosyl-galactosyl-glucosyl-inner core oligosaccharide lipid A + UDPglucose => glucosyl-glucosyl-galactosyl-glucosyl-inner core oligosaccharide lipid A + H+ + UDP in the cytosol. glucosyltransferase III (LPS core synthesis) (EC 2.4.1.-), no gene assigned.
- ADP-L-glycero-D-manno-heptose + glucosyl-glucosyl-galactosyl-glucosyl-inner core oligosaccharide lipid A => ADP + core oligosaccharide lipid A + H+ in the cytosol. heptosyltransferase IV (LPS core synthesis) (EC 2.4.1.56), encoded by EC2770900_RS19800.
- CMP-3-deoxy-D-manno-octulosonate + 2,3,23-Tetrakis(beta-hydroxymyristoyl)-D-glucosaminyl-1,6-beta-D-glucosamine 1,4-bisphosphate => CMP + H+ + KDO-lipid IV(A) in the cytosol. 3-deoxy-D-manno-octulosonic acid transferase (EC 2.4.99.12), no gene assigned.
- Sedoheptulose 7-phosphate <=> D-Glycero-D-manno-heptose 7-phosphate in the cytosol. sedoheptulose 7-phosphate isomerase (reversible) (EC 5.3.1.-), no gene assigned.
- ATP + D-Glycero-D-manno-heptose 7-phosphate => ADP + D-Glycero-D-manno-heptose 1,7-bisphosphate + H+ in the cytosol. D-glycero-D-manno-heptose 7-phosphate kinase (EC 2.7.1.167, 2.7.7.70), no gene assigned.
- D-Glycero-D-manno-heptose 1,7-bisphosphate + H2O => D-Glycero-D-manno-heptose 1-phosphate + phosphate in the cytosol. D-glycero-D-manno-heptose 1,7-bisphosphate phosphatase (EC 3.1.3.82, 3.1.3.83), encoded by EC2770900_RS00980.
- ATP + D-Glycero-D-manno-heptose 1-phosphate + H+ => ADP-D-glycero-D-manno-heptose + Diphosphate in the cytosol. D-glycero-D-manno-hepose 1-phosphate adenyltransferase (EC 2.7.1.167, 2.7.7.70), no gene assigned.
- ADP-D-glycero-D-manno-heptose => ADP-L-glycero-D-manno-heptose in the cytosol. ADP-D-glycero-D-manno-heptose epimerase (EC 5.1.3.20), encoded by EC2770900_RS19780.
- dTDP-4-dehydro-6-deoxy-L-mannose(2-) + H+ + NADPH <=> dTDP-L-rhamnose + NADP+ in the cytosol. dTDP-4-dehydrorhamnose reductase, reversible (EC 1.1.1.133), encoded by EC2770900_RS11260 or EC2770900_RS11260.
- H2O + UDP-3-O-(3-hydroxytetradecanoyl)-N-acetylglucosamine => Acetate + UDP-3-O-(3-hydroxytetradecanoyl)-D-glucosamine in the cytosol. UDP-3-O-acetylglucosamine deacetylase (EC 3.5.1.108), encoded by EC2770900_RS00460 or WP_000595482.1.
- (R)-3-Hydroxytetradecanoyl-[acyl-carrier protein] + UDP-3-O-(3-hydroxytetradecanoyl)-D-glucosamine => acyl carrier protein + H+ + UDP-2,3-bis(3-hydroxytetradecanoyl)glucosamine in the cytosol. UDP-3-O-(3-hydroxymyristoyl)glucosamine acyltransferase (EC 2.3.1.191), encoded by EC2770900_RS00870.
- 2,3-Bis(3-hydroxytetradecanoyl)-beta-D-glucosaminyl 1-phosphate + UDP-2,3-bis(3-hydroxytetradecanoyl)glucosamine => H+ + Lipid A Disaccharide + UDP in the cytosol. Lipid A disaccaride synthase (EC 2.4.1.182), encoded by EC2770900_RS00885 or WP_000139659.1.
- ATP + Lipid A Disaccharide => ADP + H+ + 2,3,23-Tetrakis(beta-hydroxymyristoyl)-D-glucosaminyl-1,6-beta-D-glucosamine 1,4-bisphosphate in the cytosol. Tetraacyldisaccharide 4kinase (EC 2.7.1.130), encoded by EC2770900_RS04880 or WP_000570540.1.
- H2O + UDP-2,3-bis(3-hydroxytetradecanoyl)glucosamine => 2 H+ + 2,3-Bis(3-hydroxytetradecanoyl)-beta-D-glucosaminyl 1-phosphate + UMP in the cytosol. UDP-sugar hydrolase (EC 3.6.1.45), encoded by EC2770900_RS02835.

Subsystem: Lipopolysaccharide biosynthesis